Organism: Mus musculus
Category: Metabolic

Summary:
A triglyceride (TG, triacylglycerol, TAG, or triacylglyceride) is an ester derived from glycerol and three fatty acids. Triglycerides are the main constituents of body fat in humans and other animals, as well as vegetable fat. They are also present in the blood to enable the bidirectional transference of adipose fat and blood glucose from the liver, and are a major component of human skin oils (Wikipedia). De novo biosynthesis of triglycerides is also known as the phosphatidic acid pathway, and it is mainly associated with the liver and adipose tissue. All membrane-localized enzymes are coloured dark green in the image. First, dihydroxyacetone phosphate (or glycerone phosphate) from glycolysis is used by the cytosolic enzyme glycerol-3-phosphate dehydrogenase [NAD(+)] to synthesize sn-glycerol 3-phosphate. Second, the mitochondrial outer membrane enzyme glycerol-3-phosphate acyltransferase esterifies an acyl-group to the sn-1 position of sn-glycerol 3-phosphate to form 1-acyl-sn-glycerol 3-phosphate (lysophosphatidic acid or LPA). The next three steps are localized to the endoplasmic reticulum membrane. The enzyme 1-acyl-sn-glycerol-3-phosphate acyltransferase converts LPA into phosphatidic acid (1,2-diacyl-sn-glycerol 3-phosphate) by esterifying an acyl-group to the sn-2 position of the glycerol backbone. Next, magnesium-dependent phosphatidate phosphatase catalyzes the conversion of phosphatidic acid into diacylglycerol. Last, the enzyme diacylglycerol O-acyltransferase synthesizes triacylglycerol from diacylglycerol and a fatty acyl-CoA.

Proteins:
Diacylglycerol O-acyltransferase 1 (Dgat1, Q9Z2A7); Glycerol-3-phosphate acyltransferase 1, mitochondrial (Gpam, Q61586); Phosphatidate phosphatase LPIN1 (Lpin1, Q91ZP3); 1-acyl-sn-glycerol-3-phosphate acyltransferase beta (Agpat2, Q8K3K7); Glycerol-3-phosphate dehydrogenase [NAD(+)], cytoplasmic (Gpd1, P13707)

Metabolites:
Coenzyme A; DG(i-19:0/i-24:0/0:0); Dihydroxyacetone phosphate; Glycerol 3-phosphate; Hydrogen Ion; Isononadecanoyl-CoA; Isotetracosanoyl-CoA; LPA(i-19:0/0:0); NAD; NADH; PA(i-19:0/i-24:0); Phosphate; TG(i-19:0/i-24:0/13:0); Tridecanoyl-CoA; Water

Steps:
1. NADH + Dihydroxyacetone phosphate + Hydrogen Ion => NAD + Glycerol 3-phosphate; catalysed by Glycerol-3-phosphate dehydrogenase [NAD(+)], cytoplasmic (Gpd1)
2. Isononadecanoyl-CoA + Glycerol 3-phosphate => Coenzyme A + LPA(i-19:0/0:0); catalysed by Glycerol-3-phosphate acyltransferase 1, mitochondrial (Gpam)
3. Transport: LPA(i-19:0/0:0) [Mitochondrial Outer Membrane] => LPA(i-19:0/0:0) [Endoplasmic Reticulum Membrane]
4. Isotetracosanoyl-CoA + LPA(i-19:0/0:0) => Coenzyme A + PA(i-19:0/i-24:0); catalysed by 1-acyl-sn-glycerol-3-phosphate acyltransferase beta (Agpat2)
5. Water + PA(i-19:0/i-24:0) => DG(i-19:0/i-24:0/0:0) + Phosphate; catalysed by Phosphatidate phosphatase LPIN1 (Lpin1)
6. DG(i-19:0/i-24:0/0:0) + Tridecanoyl-CoA => Coenzyme A + TG(i-19:0/i-24:0/13:0); catalysed by Diacylglycerol O-acyltransferase 1 (Dgat1)

Linked pathways:
Glycolysis via Dihydroxyacetone phosphate

Pathway: De Novo Triacylglycerol Biosynthesis TG(i-19:0/i-24:0/13:0) (SMP0103680, PW104720)